One subsystem of SRR9220546.asm1 (Gibbons-Lab/2021_microbiome_course_data), a genome-scale metabolic model of an organism or community that the file does not name: 200 reactions and 128 genes (part 2 of 2).
The model file names no subsystems; reactions are grouped by the subsystem or pathway that their identifiers have in BiGG, VMH, KEGG or MetaCyc, so a group may be only a fragment of its pathway.

107. Maltose transport via ABC system (periplasm), EC 3.6.3.19
   ATP [cytosol] + H2O [cytosol] + Maltose [periplasm] -> ADP [cytosol] + H+ [cytosol] + Maltose [cytosol] + Phosphate [cytosol]
   Genes: k141_111_44 and k141_136_55 and k141_88_1

108. Maltose transport via PEP:Pyr PTS (periplasm)
   Maltose [periplasm] + Phosphoenolpyruvate [cytosol] -> Maltose 6'-phosphate [cytosol] + Pyruvate [cytosol]
   Genes: (k141_120_53 and k141_120_54) or (k141_120_54 and k141_180_54) or (k141_120_53 and k141_120_54 and k141_173_13) or (k141_120_53 and k141_120_54 and k141_173_13 and k141_180_54)

109. Malate transport via proton symport (2 H) (periplasm)
   2 H+ [periplasm] + L-Malate [periplasm] -> 2 H+ [cytosol] + L-Malate [cytosol]
   Genes: k141_135_35

110. Succinate:malate antiporter (periplasm)
   L-Malate [periplasm] + Succinate [cytosol] <-> L-Malate [cytosol] + Succinate [periplasm]

111. Succinate transport via diffusion in (periplasm)
   Succinate [periplasm] <-> Succinate [cytosol]
   Genes: k141_145_17

112. Succinate transport via proton symport (2 H) (periplasm)
   2 H+ [periplasm] + Succinate [periplasm] -> 2 H+ [cytosol] + Succinate [cytosol]
   Genes: k141_135_35

113. 2-O-alpha-mannosyl-D-glycerate transport via PEP:Pyr PTS (periplasm)
   2(alpha-D-Mannosyl)-D-glycerate [periplasm] + Phosphoenolpyruvate [cytosol] -> 2(alpha-D-Mannosyl-6-phosphate)-D-glycerate [cytosol] + Pyruvate [cytosol]
   Genes: k141_120_53 and k141_120_54 and k141_74_15

114. D-mannose transport via PEP:Pyr PTS (periplasm)
   D-Mannose [periplasm] + Phosphoenolpyruvate [cytosol] -> D-Mannose 6-phosphate [cytosol] + Pyruvate [cytosol]
   Genes: (k141_120_54 and k141_145_25 and k141_157_10 and k141_157_9) or (k141_120_53 and k141_120_54 and k141_145_25 and k141_157_10 and k141_157_9)

115. Manganese (Mn+2) transport in via proton symport (periplasm)
   H+ [periplasm] + Manganese [periplasm] -> H+ [cytosol] + Manganese [cytosol]
   Genes: k141_148_4 or k141_180_45 or (k141_148_2 and k141_148_3 and k141_4_13)

116. Nitrate transport via ABC system (periplasm), EC 3.6.3.26
   ATP [cytosol] + H2O [cytosol] + Nitrate [periplasm] -> ADP [cytosol] + H+ [cytosol] + Nitrate [cytosol] + Phosphate [cytosol]
   Genes: k141_136_62 or (k141_136_62 and k141_92_13)

117. Phosphatidate transport via ABC system (n-C12:0, periplasm)
   ATP [cytosol] + H2O [cytosol] + 1,2-didodecanoyl-sn-glycerol 3-phosphate [cytosol] -> ADP [cytosol] + H+ [cytosol] + 1,2-didodecanoyl-sn-glycerol 3-phosphate [periplasm] + Phosphate [cytosol]
   Genes: k141_173_49 or k141_180_48 or k141_88_4

118. Phosphatidate transport via ABC system (n-C14:0, periplasm)
   ATP [cytosol] + H2O [cytosol] + 1,2-ditetradecanoyl-sn-glycerol 3-phosphate [cytosol] -> ADP [cytosol] + H+ [cytosol] + 1,2-ditetradecanoyl-sn-glycerol 3-phosphate [periplasm] + Phosphate [cytosol]
   Genes: k141_173_49 or k141_180_48

119. Phosphatidate transport via ABC system (n-C14:1, periplasm)
   ATP [cytosol] + H2O [cytosol] + 1,2-ditetradec-7-enoyl-sn-glycerol 3-phosphate [cytosol] -> ADP [cytosol] + H+ [cytosol] + 1,2-ditetradec-7-enoyl-sn-glycerol 3-phosphate [periplasm] + Phosphate [cytosol]
   Genes: k141_173_49 or k141_180_48

120. Phosphatidate transport via ABC system (n-C16:0, periplasm)
   ATP [cytosol] + H2O [cytosol] + 1,2-dihexadecanoyl-sn-glycerol 3-phosphate [cytosol] -> ADP [cytosol] + H+ [cytosol] + 1,2-dihexadecanoyl-sn-glycerol 3-phosphate [periplasm] + Phosphate [cytosol]
   Genes: k141_173_49 or k141_180_48 or k141_88_4

121. Phosphatidate transport via ABC system (n-C16:1, periplasm)
   ATP [cytosol] + H2O [cytosol] + 1,2-dihexadec-9-enoyl-sn-glycerol 3-phosphate [cytosol] -> ADP [cytosol] + H+ [cytosol] + 1,2-dihexadec-9-enoyl-sn-glycerol 3-phosphate [periplasm] + Phosphate [cytosol]
   Genes: k141_173_49 or k141_180_48 or k141_88_4

122. Phosphatidate transport via ABC system (n-C18:0, periplasm)
   ATP [cytosol] + H2O [cytosol] + 1,2-dioctadecanoyl-sn-glycerol 3-phosphate [cytosol] -> ADP [cytosol] + H+ [cytosol] + 1,2-dioctadecanoyl-sn-glycerol 3-phosphate [periplasm] + Phosphate [cytosol]
   Genes: k141_173_49 or k141_180_48 or k141_88_4

123. Phosphatidate transport via ABC system (n-C18:1, periplasm)
   ATP [cytosol] + H2O [cytosol] + 1,2-dioctadec-11-enoyl-sn-glycerol 3-phosphate [cytosol] -> ADP [cytosol] + H+ [cytosol] + 1,2-dioctadec-11-enoyl-sn-glycerol 3-phosphate [periplasm] + Phosphate [cytosol]
   Genes: k141_173_49 or k141_180_48 or k141_88_4

124. Phosphatidylethanolamine transport via ABC system (n-C12:0, periplasm)
   ATP [cytosol] + H2O [cytosol] + Phosphatidylethanolamine (didodecanoyl, n-C12:0) [cytosol] -> ADP [cytosol] + H+ [cytosol] + Phosphatidylethanolamine (didodecanoyl, n-C12:0) [periplasm] + Phosphate [cytosol]
   Genes: k141_173_49 or k141_180_48 or k141_88_4

125. Phosphatidylethanolamine transport via ABC system (n-C14:1, periplasm)
   ATP [cytosol] + H2O [cytosol] + Phosphatidylethanolamine (ditetradec-7-enoyl, n-C14:1) [cytosol] -> ADP [cytosol] + H+ [cytosol] + Phosphatidylethanolamine (ditetradec-7-enoyl, n-C14:1) [periplasm] + Phosphate [cytosol]
   Genes: k141_173_49 or k141_180_48 or k141_88_4

126. Phosphatidylethanolamine transport via ABC system (n-C16:1, periplasm)
   ATP [cytosol] + H2O [cytosol] + Phosphatidylethanolamine (dihexadec-9enoyl, n-C16:1) [cytosol] -> ADP [cytosol] + H+ [cytosol] + Phosphatidylethanolamine (dihexadec-9enoyl, n-C16:1) [periplasm] + Phosphate [cytosol]
   Genes: k141_173_49 or k141_180_48 or k141_88_4

127. Phosphatidylglycerol transport via ABC system (n-C12:0, periplasm)
   ATP [cytosol] + H2O [cytosol] + Phosphatidylglycerol (didodecanoyl, n-C12:0) [cytosol] -> ADP [cytosol] + H+ [cytosol] + Phosphatidylglycerol (didodecanoyl, n-C12:0) [periplasm] + Phosphate [cytosol]
   Genes: k141_173_49 or k141_180_48 or k141_88_4

128. Phosphatidylglycerol transport via ABC system (n-C14:0, periplasm)
   ATP [cytosol] + H2O [cytosol] + Phosphatidylglycerol (ditetradecanoyl, n-C14:0) [cytosol] -> ADP [cytosol] + H+ [cytosol] + Phosphatidylglycerol (ditetradecanoyl, n-C14:0) [periplasm] + Phosphate [cytosol]
   Genes: k141_173_49 or k141_180_48 or k141_88_4

129. Phosphatidylglycerol transport via ABC system (n-C14:1, periplasm)
   ATP [cytosol] + H2O [cytosol] + Phosphatidylglycerol (ditetradec-7-enoyl, n-C14:1) [cytosol] -> ADP [cytosol] + H+ [cytosol] + Phosphatidylglycerol (ditetradec-7-enoyl, n-C14:1) [periplasm] + Phosphate [cytosol]
   Genes: k141_173_49 or k141_180_48 or k141_88_4

130. Phosphatidylglycerol transport via ABC system (n-C16:0, periplasm)
   ATP [cytosol] + H2O [cytosol] + Phosphatidylglycerol (dihexadecanoyl, n-C16:0) [cytosol] -> ADP [cytosol] + H+ [cytosol] + Phosphatidylglycerol (dihexadecanoyl, n-C16:0) [periplasm] + Phosphate [cytosol]
   Genes: k141_173_49 or k141_180_48 or k141_88_4

131. Phosphatidylglycerol transport via ABC system (n-C16:1, periplasm)
   ATP [cytosol] + H2O [cytosol] + Phosphatidylglycerol (dihexadec-9-enoyl, n-C16:1) [cytosol] -> ADP [cytosol] + H+ [cytosol] + Phosphatidylglycerol (dihexadec-9-enoyl, n-C16:1) [periplasm] + Phosphate [cytosol]
   Genes: k141_173_49 or k141_180_48 or k141_88_4

132. Phosphatidylglycerol transport via ABC system (n-C18:0, periplasm)
   ATP [cytosol] + H2O [cytosol] + Phosphatidylglycerol (dioctadecanoyl, n-C18:0) [cytosol] -> ADP [cytosol] + H+ [cytosol] + Phosphatidylglycerol (dioctadecanoyl, n-C18:0) [periplasm] + Phosphate [cytosol]
   Genes: k141_173_49 or k141_180_48 or k141_88_4

133. Phosphatidylglycerol transport via ABC system (n-C18:1, periplasm)
   ATP [cytosol] + H2O [cytosol] + Phosphatidylglycerol (dioctadec-11-enoyl, n-C18:1) [cytosol] -> ADP [cytosol] + H+ [cytosol] + Phosphatidylglycerol (dioctadec-11-enoyl, n-C18:1) [periplasm] + Phosphate [cytosol]
   Genes: k141_173_49 or k141_180_48 or k141_88_4

134. Phosphatidylglycerophosphate transport via ABC system (n-C12:0, periplasm)
   ATP [cytosol] + H2O [cytosol] + Phosphatidylglycerophosphate (didodecanoyl, n-C12:0) [cytosol] -> ADP [cytosol] + H+ [cytosol] + Phosphatidylglycerophosphate (didodecanoyl, n-C12:0) [periplasm] + Phosphate [cytosol]
   Genes: k141_173_49 or k141_180_48 or k141_88_4

135. Phosphatidylglycerophosphate transport via ABC system (n-C14:0, periplasm)
   ATP [cytosol] + H2O [cytosol] + Phosphatidylglycerophosphate (ditetradecanoyl, n-C14:0) [cytosol] -> ADP [cytosol] + H+ [cytosol] + Phosphatidylglycerophosphate (ditetradecanoyl, n-C14:0) [periplasm] + Phosphate [cytosol]
   Genes: k141_173_49 or k141_180_48 or k141_88_4

136. Phosphatidylglycerophosphate transport via ABC system (n-C14:1, periplasm)
   ATP [cytosol] + H2O [cytosol] + Phosphatidylglycerophosphate (ditetradec-7-enoyl, n-C14:1) [cytosol] -> ADP [cytosol] + H+ [cytosol] + Phosphatidylglycerophosphate (ditetradec-7-enoyl, n-C14:1) [periplasm] + Phosphate [cytosol]
   Genes: k141_173_49 or k141_180_48 or k141_88_4

137. Phosphatidylglycerophosphate transport via ABC system (n-C16:0, periplasm)
   ATP [cytosol] + H2O [cytosol] + Phosphatidylglycerophosphate (dihexadecanoyl, n-C16:0) [cytosol] -> ADP [cytosol] + H+ [cytosol] + Phosphatidylglycerophosphate (dihexadecanoyl, n-C16:0) [periplasm] + Phosphate [cytosol]
   Genes: k141_173_49 or k141_180_48 or k141_88_4

138. Phosphatidylglycerophosphate transport via ABC system (n-C16:1, periplasm)
   ATP [cytosol] + H2O [cytosol] + Phosphatidylglycerophosphate (dihexadec-9-enoyl, n-C16:1) [cytosol] -> ADP [cytosol] + H+ [cytosol] + Phosphatidylglycerophosphate (dihexadec-9-enoyl, n-C16:1) [periplasm] + Phosphate [cytosol]
   Genes: k141_173_49 or k141_180_48 or k141_88_4

139. Phosphatidylglycerophosphate transport via ABC system (n-C18:0, periplasm)
   ATP [cytosol] + H2O [cytosol] + Phosphatidylglycerophosphate (dioctadecanoyl, n-C18:0) [cytosol] -> ADP [cytosol] + H+ [cytosol] + Phosphatidylglycerophosphate (dioctadecanoyl, n-C18:0) [periplasm] + Phosphate [cytosol]
   Genes: k141_173_49 or k141_180_48 or k141_88_4

140. Phosphatidylglycerophosphate transport via ABC system (n-C18:1, periplasm)
   ATP [cytosol] + H2O [cytosol] + Phosphatidylglycerophosphate (dioctadec-11-enoyl, n-C18:1) [cytosol] -> ADP [cytosol] + H+ [cytosol] + Phosphatidylglycerophosphate (dioctadec-11-enoyl, n-C18:1) [periplasm] + Phosphate [cytosol]
   Genes: k141_173_49 or k141_180_48 or k141_88_4

141. L-phenylalanine reversible transport via proton symport (periplasm)
   H+ [periplasm] + L-Phenylalanine [periplasm] -> H+ [cytosol] + L-Phenylalanine [cytosol]
   Genes: k141_26_3 or k141_4_16 or k141_76_19

142. L-proline transport via ABC system (periplasm)
   ATP [cytosol] + H2O [cytosol] + L-Proline [periplasm] -> ADP [cytosol] + H+ [cytosol] + Phosphate [cytosol] + L-Proline [cytosol]
   Genes: k141_178_76 or (k141_119_3 and k141_119_4) or (k141_120_35 and k141_70_16) or (k141_178_76 and k141_178_77) or (k141_135_4 and k141_135_5 and k141_135_6 and k141_135_7)

143. L-proline reversible transport via proton symport (periplasm)
   H+ [periplasm] + L-Proline [periplasm] -> H+ [cytosol] + L-Proline [cytosol]
   Genes: k141_13_8 or k141_4_16 or k141_76_19

144. Putrescine transport via ABC system (periplasm), EC 3.6.3.31
   ATP [cytosol] + H2O [cytosol] + Putrescine [periplasm] -> ADP [cytosol] + H+ [cytosol] + Phosphate [cytosol] + Putrescine [cytosol]
   Genes: k141_114_26 or k141_114_29 or k141_88_1 or (k141_114_26 and k141_114_29) or (k141_114_29 and k141_222_30) or (k141_114_29 and k141_67_6) or (k141_114_26 and k141_114_28 and k141_114_29)

145. Putrescine transport in via proton symport
   H+ [periplasm] + Putrescine [periplasm] -> H+ [cytosol] + Putrescine [cytosol]
   Genes: k141_173_68

146. D-ribose transport via ABC system (periplasm), EC 3.6.3.17
   ATP [cytosol] + H2O [cytosol] + D-Ribose [periplasm] -> ADP [cytosol] + H+ [cytosol] + Phosphate [cytosol] + D-Ribose [cytosol]
   Genes: k141_183_19 or (k141_173_44 and k141_183_19) or (k141_173_44 and k141_183_19 and k141_185_6) or (k141_114_3 and k141_135_5 and k141_173_44 and k141_183_19)

147. Salmochelin S4 transport via ABC system periplasm
   ATP [cytosol] + H2O [cytosol] + Salmochelin-S4 [cytosol] -> ADP [cytosol] + H+ [cytosol] + Phosphate [cytosol] + Salmochelin-S4 [periplasm]
   Genes: k141_180_47

148. L-serine via sodium symport (periplasm)
   Sodium [periplasm] + L-Serine [periplasm] -> Sodium [cytosol] + L-Serine [cytosol]
   Genes: k141_134_11

149. Sulfite transport via ABC system (periplasm)
   ATP [cytosol] + H2O [cytosol] + Sulfite [periplasm] -> ADP [cytosol] + H+ [cytosol] + Phosphate [cytosol] + Sulfite [cytosol]
   Genes: k141_145_3 or k141_31_55

150. Spermidine transport via ABC system (periplasm), EC 3.6.3.31
   ATP [cytosol] + H2O [cytosol] + Spermidine [periplasm] -> ADP [cytosol] + H+ [cytosol] + Phosphate [cytosol] + Spermidine [cytosol]
   Genes: k141_114_26 or k141_114_29 or k141_88_1 or (k141_114_26 and k141_114_29) or (k141_114_26 and k141_114_28 and k141_114_29)

151. Sucrose transport via PEP:Pyr  (periplasm)
   Phosphoenolpyruvate [cytosol] + Sucrose [periplasm] -> Pyruvate [cytosol] + Sucrose 6-phosphate [cytosol]
   Genes: k141_76_9 or (k141_120_53 and k141_120_54) or (k141_120_53 and k141_120_54 and k141_161_8) or (k141_120_53 and k141_120_54 and k141_161_8 and k141_180_54)

152. Thymidine transport in via proton symport (periplasm)
   H+ [periplasm] + Thymidine [periplasm] -> H+ [cytosol] + Thymidine [cytosol]
   Genes: k141_111_32

153. L-threonine transport via ABC system (periplasm)
   ATP [cytosol] + H2O [cytosol] + L-Threonine [periplasm] -> ADP [cytosol] + H+ [cytosol] + Phosphate [cytosol] + L-Threonine [cytosol]
   Genes: k141_135_4 and k141_135_5 and k141_135_6 and k141_135_7

154. L-threonine  via sodium symport (periplasm)
   Sodium [periplasm] + L-Threonine [periplasm] -> Sodium [cytosol] + L-Threonine [cytosol]
   Genes: k141_134_11

155. Trinitrotoluene transport via diffusion  periplasm to cytosol  irreversible
   2 4 6 Trinitrotoluene [periplasm] -> 2 4 6 Trinitrotoluene [cytosol]

156. Trehalose transport via PEP:Pyr PTS (periplasm), EC 2.7.1.69
   Phosphoenolpyruvate [cytosol] + Trehalose [periplasm] -> Pyruvate [cytosol] + Alpha,alpha'-Trehalose 6-phosphate [cytosol]
   Genes: (k141_120_53 and k141_120_54) or (k141_120_53 and k141_120_54 and k141_76_9) or (k141_120_54 and k141_180_54 and k141_76_9) or (k141_120_53 and k141_120_54 and k141_180_54 and k141_76_9)

157. L-tryptophan reversible transport via proton symport (periplasm)
   H+ [periplasm] + L-Tryptophan [periplasm] -> H+ [cytosol] + L-Tryptophan [cytosol]
   Genes: k141_4_16 or k141_76_19

158. Tetracycline transport
   H+ [periplasm] + Tetracycline [periplasm] -> H+ [cytosol] + Tetracycline [cytosol]

159. L-tyrosine reversible transport via proton symport (periplasm)
   H+ [periplasm] + L-Tyrosine [periplasm] -> H+ [cytosol] + L-Tyrosine [cytosol]
   Genes: k141_26_3 or k141_4_16 or k141_76_19

160. UHBZ1t LPAREN pp RPAREN
   4-Hydroxybenzoate [periplasm] + H+ [periplasm] -> 4-Hydroxybenzoate [cytosol] + H+ [cytosol]
   Genes: k141_66_5

161. Uric acid transporter
   H+ [periplasm] + Urate [periplasm] -> H+ [cytosol] + Urate [cytosol]
   Genes: k141_84_75

162. Uracil transport in via proton symport (periplasm)
   H+ [periplasm] + Uracil [periplasm] -> H+ [cytosol] + Uracil [cytosol]
   Genes: k141_80_12 or k141_84_75

163. Urea transport via facilitate diffusion (periplasm)
   Urea [periplasm] <-> Urea [cytosol]
   Genes: k141_156_4

164. Uridine transport in via proton symport (periplasm)
   H+ [periplasm] + Uridine [periplasm] -> H+ [cytosol] + Uridine [cytosol]
   Genes: k141_111_32

165. Xanthine transport in via proton symport (periplasm)
   H+ [periplasm] + Xanthine [periplasm] -> H+ [cytosol] + Xanthine [cytosol]
   Genes: k141_80_12 or k141_84_75

166. Xanthine reversible transport (periplasm)
   Xanthine [periplasm] <-> Xanthine [cytosol]

167. D-xylose transport via ABC system (periplasm)
   ATP [cytosol] + H2O [cytosol] + D-Xylose [periplasm] -> ADP [cytosol] + H+ [cytosol] + Phosphate [cytosol] + D-Xylose [cytosol]
   Genes: k141_183_19

168. L-arabinose transport via ABC system (periplasm), EC 3.6.3.17
   L-Arabinose [periplasm] + ATP [cytosol] + H2O [cytosol] -> ADP [cytosol] + L-Arabinose [cytosol] + H+ [cytosol] + Phosphate [cytosol]
   Genes: k141_183_19

169. L-arabinose transport via proton antiport (periplasm)
   L-Arabinose [cytosol] + H+ [periplasm] -> L-Arabinose [periplasm] + H+ [cytosol]
   Genes: k141_13_9 or k141_4_7

170. Choline transport via ABC system (periplasm)
   ATP [cytosol] + Choline [periplasm] + H2O [cytosol] -> ADP [cytosol] + Choline [cytosol] + H+ [cytosol] + Phosphate [cytosol]
   Genes: (k141_119_3 and k141_119_4) or (k141_119_4 and k141_136_57) or (k141_178_76 and k141_178_77) or (k141_119_3 and k141_119_4 and k141_136_57)

171. Choline transport via proton antiport (periplasm)
   Choline [cytosol] + H+ [periplasm] -> Choline [periplasm] + H+ [cytosol]
   Genes: k141_161_11

172. D-carnitine transport via ABC system (periplasm)
   ATP [cytosol] + D-Carnitine [periplasm] + H2O [cytosol] -> ADP [cytosol] + D-Carnitine [cytosol] + H+ [cytosol] + Phosphate [cytosol]
   Genes: k141_178_76 and k141_178_77

173. L-carnitine/D-carnitine antiporter (periplasm)
   D-Carnitine [cytosol] + L-Carnitine [periplasm] -> D-Carnitine [periplasm] + L-Carnitine [cytosol]

174. D-carnitine outward transport (H+ antiport)
   D-Carnitine [periplasm] + H+ [periplasm] -> D-Carnitine [cytosol] + H+ [cytosol]
   Genes: k141_13_8

175. Chromate transport via ABC system (periplasm)
   ATP [cytosol] + Chromate [periplasm] + H2O [cytosol] -> ADP [cytosol] + Chromate [cytosol] + H+ [cytosol] + Phosphate [cytosol]
   Genes: k141_145_3 or k141_31_55

176. Chromate transport out via proton antiport (cytoplasm to periplasm)
   Chromate [cytosol] + H+ [periplasm] -> Chromate [periplasm] + H+ [cytosol]

177. L-cysteine export via ABC system (cytoplasm to periplasm), EC 3.6.3.21
   ATP [cytosol] + L-Cysteine [cytosol] + H2O [cytosol] -> ADP [cytosol] + L-Cysteine [periplasm] + H+ [cytosol] + Phosphate [cytosol]
   Genes: k141_115_8 or k141_135_15 or (k141_115_8 and k141_135_13) or (k141_115_8 and k141_173_49) or (k141_135_13 and k141_135_15)

178. L-cysteine uptake via ABC system (periplasm), EC 3.6.3.21
   ATP [cytosol] + L-Cysteine [periplasm] + H2O [cytosol] -> ADP [cytosol] + L-Cysteine [cytosol] + H+ [cytosol] + Phosphate [cytosol]
   Genes: (k141_158_25 and k141_187_10 and k141_187_11) or (k141_158_25 and k141_187_11 and k141_70_16)

179. D-arabinose transport via proton symport (periplasm)
   D Arabinose [periplasm] + H+ [periplasm] -> D Arabinose [cytosol] + H+ [cytosol]

180. D-arabinose transport via proton antiport (periplasm)
   D Arabinose [cytosol] + H+ [periplasm] -> D Arabinose [periplasm] + H+ [cytosol]
   Genes: k141_13_9

181. Glycine betaine transport via ABC system (periplasm)
   ATP [cytosol] + Glycine betaine [periplasm] + H2O [cytosol] -> ADP [cytosol] + Glycine betaine [cytosol] + H+ [cytosol] + Phosphate [cytosol]
   Genes: (k141_119_3 and k141_119_4) or (k141_119_4 and k141_136_57) or (k141_178_76 and k141_178_77) or (k141_119_3 and k141_119_4 and k141_136_57)

182. Glycine betaine transport via proton antiport (periplasm)
   Glycine betaine [cytosol] + H+ [periplasm] -> Glycine betaine [periplasm] + H+ [cytosol]
   Genes: k141_161_11

183. Glycine betaine transport via proton symport (periplasm)
   Glycine betaine [periplasm] + H+ [periplasm] -> Glycine betaine [cytosol] + H+ [cytosol]
   Genes: k141_13_8

184. Glycine transport in via proton symport (periplasm)
   Glycine [periplasm] + H+ [periplasm] -> Glycine [cytosol] + H+ [cytosol]
   Genes: k141_4_16 or k141_76_19

185. Glycine transport via facillitated diffusion
   Glycine [cytosol] <-> Glycine [periplasm]
   Genes: k141_156_4

186. Glutathione export via ABC system (cytoplasm to periplasm)
   ATP [cytosol] + Reduced glutathione [cytosol] + H2O [cytosol] -> ADP [cytosol] + Reduced glutathione [periplasm] + H+ [cytosol] + Phosphate [cytosol]
   Genes: k141_115_8 or k141_135_15 or k141_180_48 or (k141_115_8 and k141_135_13) or (k141_115_8 and k141_173_49) or (k141_135_13 and k141_135_15)

187. Reduced glutathione via ABC system (periplasm)
   ATP [cytosol] + Reduced glutathione [periplasm] + H2O [cytosol] -> ADP [cytosol] + Reduced glutathione [cytosol] + H+ [cytosol] + Phosphate [cytosol]
   Genes: (k141_213_16 and k141_213_17 and k141_213_18) or (k141_213_16 and k141_213_17 and k141_213_20 and k141_222_43) or (k141_213_17 and k141_213_18 and k141_213_20 and k141_222_42) or (k141_213_17 and k141_213_20 and k141_222_42 and k141_222_43)

188. L-isoleucine transport via ABC system (periplasm)
   ATP [cytosol] + H2O [cytosol] + L-Isoleucine [periplasm] -> ADP [cytosol] + H+ [cytosol] + L-Isoleucine [cytosol] + Phosphate [cytosol]
   Genes: (k141_120_35 and k141_70_16) or (k141_135_5 and k141_135_6 and k141_135_7) or (k141_135_3 and k141_135_4 and k141_135_6 and k141_135_7) or (k141_135_4 and k141_135_5 and k141_135_6 and k141_135_7)

189. L-isoleucine transport out via proton antiport (periplasm)
   H+ [periplasm] + L-Isoleucine [cytosol] -> H+ [cytosol] + L-Isoleucine [periplasm]
   Genes: k141_213_5

190. L-isoleucine reversible transport via proton symport (periplasm)
   H+ [periplasm] + L-Isoleucine [periplasm] -> H+ [cytosol] + L-Isoleucine [cytosol]
   Genes: k141_76_17

191. L-leucine transport via ABC system (periplasm)
   ATP [cytosol] + H2O [cytosol] + L-Leucine [periplasm] -> ADP [cytosol] + H+ [cytosol] + L-Leucine [cytosol] + Phosphate [cytosol]
   Genes: (k141_120_35 and k141_70_16) or (k141_135_5 and k141_135_6 and k141_135_7) or (k141_135_3 and k141_135_4 and k141_135_6 and k141_135_7) or (k141_135_4 and k141_135_5 and k141_135_6 and k141_135_7) or (k141_135_3 and k141_135_4 and k141_135_5 and k141_135_6 and k141_135_7)

192. L-leucine transport out via proton antiport (periplasm)
   H+ [periplasm] + L-Leucine [cytosol] -> H+ [cytosol] + L-Leucine [periplasm]
   Genes: k141_213_5

193. L-leucine reversible transport via proton symport (periplasm)
   H+ [periplasm] + L-Leucine [periplasm] -> H+ [cytosol] + L-Leucine [cytosol]
   Genes: k141_76_17

194. Melibiose transport in via symport (periplasm)
   H+ [periplasm] + Melibiose [periplasm] -> H+ [cytosol] + Melibiose [cytosol]
   Genes: k141_178_20 or k141_178_24

195. Melibiose transport in via antiport (periplasm)
   H+ [periplasm] + Melibiose [cytosol] -> H+ [cytosol] + Melibiose [periplasm]
   Genes: k141_13_9 or k141_4_7

196. L-methionine transport via ABC system (periplasm)
   ATP [cytosol] + H2O [cytosol] + L-Methionine [periplasm] -> ADP [cytosol] + H+ [cytosol] + L-Methionine [cytosol] + Phosphate [cytosol]
   Genes: (k141_120_35 and k141_70_16) or (k141_13_41 and k141_13_42) or (k141_13_41 and k141_13_42 and k141_13_43) or (k141_13_41 and k141_173_1 and k141_173_2) or (k141_13_42 and k141_13_43 and k141_173_3) or (k141_173_1 and k141_173_2 and k141_173_3)

197. L-methionine tranport out via proton antiport (periplasm)
   H+ [periplasm] + L-Methionine [cytosol] -> H+ [cytosol] + L-Methionine [periplasm]
   Genes: k141_213_5

198. L-valine transport via ABC system (periplasm)
   ATP [cytosol] + H2O [cytosol] + L-Valine [periplasm] -> ADP [cytosol] + H+ [cytosol] + Phosphate [cytosol] + L-Valine [cytosol]
   Genes: (k141_120_35 and k141_70_16) or (k141_135_5 and k141_135_6 and k141_135_7) or (k141_135_3 and k141_135_4 and k141_135_6 and k141_135_7) or (k141_135_4 and k141_135_5 and k141_135_6 and k141_135_7)

199. L-valine transport out via proton antiport (periplasm)
   H+ [periplasm] + L-Valine [cytosol] -> H+ [cytosol] + L-Valine [periplasm]
   Genes: k141_213_5

200. L-valine reversible transport via proton symport (periplasm)
   H+ [periplasm] + L-Valine [periplasm] -> H+ [cytosol] + L-Valine [cytosol]
   Genes: k141_76_17

Subsystem: Transport, Inner Membrane